Cardiolipin Biosynthesis CL(10:0/15:1(11Z)/15:1(11Z)/24:1(9Z)) (PW004909)

Organism: Saccharomyces cerevisiae S288C
Source: YMDB

Proteins:
Probable 1-acyl-sn-glycerol-3-phosphate acyltransferase (SLC1, YDL052C, P33333); Glycerol-3-phosphate O-acyltransferase 1 (GPT1, YBL011W, P32784); Glycerol-3-phosphate O-acyltransferase 2 (GPT2, YKR067W, P36148); Lysophospholipid acyltransferase (ALE1, YOR175C, Q08548); CDP-diacylglycerol--glycerol-3-phosphate 3-phosphatidyltransferase (PGS1, YCL004W, P25578); Phosphatidate cytidylyltransferase (CDS1, YBR029C, P38221); Cardiolipin synthase (CRD1, YDL142C, Q07560); Lipase 5 (TGL5, YOR081C, Q12043); Lipase 4 (TGL4, YKR089C, P36165); Phosphatidylglycerophosphatase GEP4, mitochondrial (GEP4, YHR100C, P38812); Taz1p (N1NWI7); Cld1p (N1P9W4); Mitochondrial distribution and morphology protein 35 (MDM35, YKL053C-A, O60200); Mitochondrial distribution and morphology protein 10 (MDM10, YAL010C, P18409); Maintenance of mitochondrial morphology protein 1 (MMM1, YLL006W, P41800); Mitochondrial distribution and morphology protein 34 (MDM34, YGL219C, P53083); Phosphatidate cytidylyltransferase, mitochondrial (TAM41, YGR046W, P53230); Protein UPS1, mitochondrial (UPS1, YLR193C, Q05776); Lysophosphatidic acid:oleoyl-CoA acyltransferase 1 (LOA1, YPR139C, Q06508); Mitochondrial distribution and morphology protein 12 (MDM12, YOL009C, Q92328)

Metabolites:
Coenzyme A; Glycerol 3-phosphate; Pyrophosphate; LPA(16:0/0:0); Cytidine triphosphate; Palmityl-CoA; Dihydroxyacetone phosphate; Cytidine monophosphate; NADPH; NADP; hexadec-2-enoyl-CoA; palmitoyl-CoA; hydron; water; phosphate; PA(16:0/16:1(9Z)); CL(10:0/15:1(11Z)/15:1(11Z)/24:1(9Z)); 1-MLCL(0:0/16:0/16:0/16:0); 2-MLCL(16:0/16:0/16:0/0:0); CDP-DG(10:0/15:1(11Z)); CDP-DG(15:1(11Z)/24:1(9Z)); PA(10:0/15:1(11Z)); PGP(16:0/16:0); PG(16:0/16:0); Glycerone phosphate

Reactions of these enzymes among the pathway's metabolites:
1. PA(10:0/15:1(11Z)) + Hydrogen Ion + Cytidine triphosphate => Pyrophosphate + CDP-DG(10:0/15:1(11Z)); enzyme: Phosphatidate cytidylyltransferase (CDS1), Phosphatidate cytidylyltransferase, mitochondrial (TAM41)
2. CDP-DG(10:0/15:1(11Z)) + Glycerol 3-phosphate => PGP(16:0/16:0) + Hydrogen Ion + Cytidine monophosphate; enzyme: CDP-diacylglycerol--glycerol-3-phosphate 3-phosphatidyltransferase (PGS1)
3. PGP(16:0/16:0) + water => phosphate + PG(16:0/16:0); enzyme: Phosphatidylglycerophosphatase GEP4, mitochondrial (GEP4)
4. PG(16:0/16:0) + CDP-DG(15:1(11Z)/24:1(9Z)) => Cytidine monophosphate + Hydrogen Ion + CL(10:0/15:1(11Z)/15:1(11Z)/24:1(9Z)); enzyme: Cardiolipin synthase (CRD1)
5. CL(10:0/15:1(11Z)/15:1(11Z)/24:1(9Z)) => 1-MLCL(0:0/16:0/16:0/16:0); enzyme: Cld1p (N1P9W4)
6. 2-MLCL(16:0/16:0/16:0/0:0) => CL(10:0/15:1(11Z)/15:1(11Z)/24:1(9Z)); enzyme: Taz1p (N1NWI7)